A KEGG organism pathway
Organism: Staphylococcus aureus subsp. aureus JKD6159 (CA-MRSA) (Prokaryotes > Bacteria > Bacilli > Staphylococcus) (part 6 of 6)
The steps and any description are KEGG's general ones. This genome's genes are matched to them by orthology.

Further reactions
* 4-Aminobutyraldehyde <=> 4-Aminobutanoate. 4-Aminobutyraldehyde + NADP+ + H2O <=> 4-Aminobutanoate + NADPH + H+ (R01986, EC 1.2.1.3). Catalysed by aldehyde dehydrogenase (NAD+): SAA6159_00151, SAA6159_02036.
* 4-Aminobutyraldehyde <=> 4-Aminobutanoate. 4-Aminobutyraldehyde + NAD+ + H2O <=> 4-Aminobutanoate + NADH + H+ (R02549, EC 1.2.1.3). Catalysed by aldehyde dehydrogenase (NAD+): SAA6159_00151, SAA6159_02036.
* 3,4-Dihydroxymandelaldehyde <=> 3,4-Dihydroxyphenylethyleneglycol. 3,4-Dihydroxyphenylethyleneglycol + NAD+ <=> 3,4-Dihydroxymandelaldehyde + NADH + H+ (R04880, EC 1.1.1.1). Catalysed by acetaldehyde dehydrogenase / alcohol dehydrogenase: adhE; alcohol dehydrogenase, propanol-preferring: adhP.
* L-Glutamate 5-semialdehyde <=> L-Glutamate. L-Glutamate 5-semialdehyde + NAD+ + H2O <=> L-Glutamate + NADH + H+ (R00245, EC 1.2.1.88). Catalysed by 1-pyrroline-5-carboxylate dehydrogenase: pruA.
* 3'-Phosphoadenylyl sulfate <=> Adenylyl sulfate. 3'-Phosphoadenylyl sulfate + H2O <=> Adenylyl sulfate + Orthophosphate (R00508, EC 3.1.3.7). Catalysed by bifunctional oligoribonuclease and PAP phosphatase NrnA: pde2 (SAA6159_01627).
* Galactitol <=> Galactitol 1-phosphate. Galactitol + Protein N(pi)-phospho-L-histidine <=> Galactitol 1-phosphate + Protein histidine (R05570, EC 2.7.1.200). Catalysed by galactitol PTS system EIIA component: SAA6159_00222; galactitol PTS system EIIB component: SAA6159_00223; galactitol PTS system EIIC component: SAA6159_00224.
* Lactose <=> Lactose 6'-phosphate. Protein N(pi)-phospho-L-histidine + Lactose <=> Protein histidine + Lactose 6'-phosphate (R04393, EC 2.7.1.207). Catalysed by lactose PTS system EIIA component: SAA6159_02102; lactose PTS system EIICB component: SAA6159_02101.
* Lactose 6'-phosphate <=> D-Galactose 6-phosphate. Lactose 6'-phosphate + H2O <=> beta-D-Glucose + D-Galactose 6-phosphate (R03256, EC 3.2.1.85). Catalysed by 6-phospho-beta-galactosidase: lacG (SAA6159_02100).
* D-Galactose 6-phosphate <=> D-Tagatose 6-phosphate (R03240, EC 5.3.1.26). Catalysed by galactose-6-phosphate isomerase: lacB (SAA6159_02105), lacA (SAA6159_02106).
* Raffinose <=> Melibiose. Raffinose + H2O <=> Melibiose + D-Fructose (R02410, EC 3.2.1.26). Catalysed by beta-fructofuranosidase: SAA6159_01954.
* Stachyose <=> D-Gal alpha 1->6D-Gal alpha 1->6D-Glucose. Stachyose + H2O <=> D-Gal alpha 1->6D-Gal alpha 1->6D-Glucose + D-Fructose (R03635, EC 3.2.1.26). Catalysed by beta-fructofuranosidase: SAA6159_01954.
* sn-Glycerol 3-phosphate <=> Glycerone phosphate. sn-Glycerol 3-phosphate + NAD+ <=> Glycerone phosphate + NADH + H+ (R00842, EC 1.1.1.94). Catalysed by glycerol-3-phosphate dehydrogenase (NAD(P)+): SAA6159_01338.
* sn-Glycerol 3-phosphate <=> Glycerone phosphate. sn-Glycerol 3-phosphate + NADP+ <=> Glycerone phosphate + NADPH + H+ (R00844, EC 1.1.1.94). Catalysed by glycerol-3-phosphate dehydrogenase (NAD(P)+): SAA6159_01338.
* sn-Glycerol 3-phosphate <=> Glycerol. ATP + Glycerol <=> ADP + sn-Glycerol 3-phosphate (R00847, EC 2.7.1.30). Catalysed by glycerol kinase: glpK (SAA6159_01154).
* sn-Glycerol 3-phosphate <=> Glycerone phosphate. sn-Glycerol 3-phosphate + FAD <=> Glycerone phosphate + FADH2 (R00848, EC 1.1.5.3). Catalysed by glycerol-3-phosphate dehydrogenase: SAA6159_01155.
* sn-Glycerol 3-phosphate <=> 1-Acyl-sn-glycerol 3-phosphate. Acyl phosphate + sn-Glycerol 3-phosphate <=> 1-Acyl-sn-glycerol 3-phosphate + Orthophosphate (R12241, EC 2.3.1.275). Catalysed by acyl phosphate:glycerol-3-phosphate acyltransferase: plsY (SAA6159_01219).
* 1,2-Diacyl-sn-glycerol <=> Phosphatidate. ATP + 1,2-Diacyl-sn-glycerol <=> ADP + Phosphatidate (R02240, EC 2.7.1.107). Catalysed by diacylglycerol kinase (ATP): SAA6159_01829.
* 1,2-Diacyl-sn-glycerol <=> 3-D-Glucosyl-1,2-diacylglycerol. UDP-glucose + 1,2-Diacyl-sn-glycerol <=> UDP + 3-D-Glucosyl-1,2-diacylglycerol (R02689, EC 2.4.1.315). Catalysed by processive 1,2-diacylglycerol beta-glucosyltransferase: SAA6159_00873.
* 3-D-Glucosyl-1,2-diacylglycerol <=> Diglucosyldiacylglycerol. 3-D-Glucosyl-1,2-diacylglycerol + UDP-glucose <=> Diglucosyldiacylglycerol + UDP (R04377, EC 2.4.1.315). Catalysed by processive 1,2-diacylglycerol beta-glucosyltransferase: SAA6159_00873.
* Diglucosyldiacylglycerol <=> Glycerophosphoglycoglycerolipid. Phosphatidylglycerol + Diglucosyldiacylglycerol <=> 1,2-Diacyl-sn-glycerol + Glycerophosphoglycoglycerolipid (R05081, EC 2.7.8.20). Catalysed by lipoteichoic acid synthase: ltaS (SAA6159_00673).
* alpha-Kojibiosyldiacylglycerol <=> Glycerophosphoglycoglycerolipid. Phosphatidylglycerol + alpha-Kojibiosyldiacylglycerol <=> 1,2-Diacyl-sn-glycerol + Glycerophosphoglycoglycerolipid (R10849, EC 2.7.8.20). Catalysed by lipoteichoic acid synthase: ltaS.
* N-Acetyl-D-glucosamine 6-phosphate <=> D-Glucosamine 6-phosphate. N-Acetyl-D-glucosamine 6-phosphate + H2O <=> D-Glucosamine 6-phosphate + Acetate (R02059, EC 3.5.1.25). Catalysed by N-acetylglucosamine-6-phosphate deacetylase: nagA (SAA6159_00656).
* N-Acetyl-D-glucosamine 6-phosphate <=> N-Acetyl-D-mannosamine 6-phosphate (R02087, EC 5.1.3.9). Catalysed by N-acylglucosamine-6-phosphate 2-epimerase: SAA6159_00294.
* N-Acetyl-D-glucosamine 6-phosphate <=> N-Acetylmuramic acid 6-phosphate. (R)-Lactate + N-Acetyl-D-glucosamine 6-phosphate <=> N-Acetylmuramic acid 6-phosphate + H2O (R08555, EC 4.2.1.126). Catalysed by N-acetylmuramic acid 6-phosphate etherase: murQ (SAA6159_00173).
* CDP-diacylglycerol <=> Phosphatidylglycerophosphate. CDP-diacylglycerol + sn-Glycerol 3-phosphate <=> CMP + Phosphatidylglycerophosphate (R01801, EC 2.7.8.5). Catalysed by CDP-diacylglycerol---glycerol-3-phosphate 3-phosphatidyltransferase: pgsA (SAA6159_01138).
* Cardiolipin <=> Phosphatidylglycerol. 2 Phosphatidylglycerol <=> Cardiolipin + Glycerol (R07390, EC 2.7.8.-). Catalysed by cardiolipin synthase A/B: cls (SAA6159_01185), cls (SAA6159_02002).
* D-Glucose 6-phosphate <=> D-Glucose. ATP + D-Glucose <=> ADP + D-Glucose 6-phosphate (R00299, EC 2.7.1.2). Catalysed by glucokinase: SAA6159_01482.
* D-Glucose 6-phosphate <=> D-Fructose 6-phosphate (R00771, EC 5.3.1.9). Catalysed by glucose-6-phosphate isomerase: SAA6159_00821.
* D-Ornithine <=> 5-Amino-2-oxopentanoic acid. D-Ornithine + 2-Oxo acid <=> 5-Amino-2-oxopentanoic acid + D-Amino acid (R02459, EC 2.6.1.21). Catalysed by D-alanine transaminase: dat.
* Glutathione <=> Cys-Gly. Glutathione + H2O <=> Cys-Gly + L-Glutamate (R00494, EC 3.4.19.13). Catalysed by gamma-glutamyltranspeptidase / glutathione hydrolase: ggt (SAA6159_00184).
* Cys-Gly <=> Glycine + L-Cysteine. Cys-Gly + H2O <=> L-Cysteine + Glycine (R00899, EC 3.4.11.1). Catalysed by leucyl aminopeptidase: SAA6159_00801.
* Glutathione <=> (5-L-Glutamyl)-L-amino acid. Glutathione + L-Amino acid <=> Cys-Gly + (5-L-Glutamyl)-L-amino acid (R01262, EC 2.3.2.2). Catalysed by gamma-glutamyltranspeptidase / glutathione hydrolase: ggt.
* R-S-Glutathione <=> R-S-Cysteinylglycine. R-S-Glutathione + H2O <=> R-S-Cysteinylglycine + L-Glutamate (R03916, EC 2.3.2.2). Catalysed by gamma-glutamyltranspeptidase / glutathione hydrolase: ggt.
* R-S-Cysteinylglycine <=> S-Substituted L-cysteine. R-S-Cysteinylglycine + H2O <=> S-Substituted L-cysteine + Glycine (R04951, EC 3.4.11.1). Catalysed by leucyl aminopeptidase: SAA6159_00801.
* Glutathione disulfide <=> Glutathione. Hydrogen peroxide + 2 Glutathione <=> Glutathione disulfide + 2 H2O (R00274, EC 1.11.1.9). Catalysed by glutathione peroxidase: SAA6159_01159, SAA6159_02517.
* Nitroalkane <=> Nitrite. Ethylnitronate + Oxygen + Reduced FMN <=> Acetaldehyde + Nitrite + FMN + H2O (R00025, EC 1.13.12.16). Catalysed by nitronate monooxygenase: SAA6159_00780.
* L-Asparagine <=> L-Aspartate. L-Asparagine + H2O <=> L-Aspartate + Ammonia (R00485, EC 3.5.1.1). Catalysed by L-asparaginase: SAA6159_01342.
* ITP <=> IMP. ITP + H2O <=> IMP + Diphosphate (R00720, EC 3.6.1.66). Catalysed by XTP/dITP diphosphohydrolase: SAA6159_01005.
* ITP <=> IDP. ATP + IDP <=> ADP + ITP (R00722, EC 2.7.4.6). Catalysed by nucleoside-diphosphate kinase: ndk.
* Ethanol <=> Acetaldehyde. Ethanol + NAD+ <=> Acetaldehyde + NADH + H+ (R00754, EC 1.1.1.1). Catalysed by acetaldehyde dehydrogenase / alcohol dehydrogenase: adhE; alcohol dehydrogenase, propanol-preferring: adhP.
* D-Sorbitol <=> D-Fructose. D-Sorbitol + NAD+ <=> D-Fructose + NADH + H+ (R00875, EC 1.1.1.14). Catalysed by L-iditol 2-dehydrogenase: SAA6159_00225, SAA6159_00227.
* D-Ribose <=> D-Ribose 5-phosphate. ATP + D-Ribose <=> ADP + D-Ribose 5-phosphate (R01051, EC 2.7.1.15). Catalysed by ribokinase: rbsK (SAA6159_00247).
* ADP-ribose <=> D-Ribose 5-phosphate. ADP-ribose + H2O <=> AMP + D-Ribose 5-phosphate (R01054, EC 3.6.1.13, 3.6.1.-). Catalysed by ADP-ribose diphosphatase: SAA6159_01428.
* Butanal <=> Butanoyl-CoA. Butanal + CoA + NAD+ <=> Butanoyl-CoA + NADH + H+ (R01172, EC 1.2.1.10). Catalysed by acetaldehyde dehydrogenase / alcohol dehydrogenase: adhE.
* 2-Oxosuccinamate <=> Oxaloacetate. 2-Oxosuccinamate + H2O <=> Oxaloacetate + Ammonia (R00348, EC 3.5.1.3). Catalysed by omega-amidase: SAA6159_01948.
* Acyl-[acyl-carrier protein] <=> trans-2,3-Dehydroacyl-[acyl-carrier protein]. Acyl-[acyl-carrier protein] + NADP+ <=> trans-2,3-Dehydroacyl-[acyl-carrier protein] + NADPH + H+ (R01404, EC 1.3.1.10). Catalysed by enoyl-[acyl-carrier protein] reductase I: fabI.
* Deoxycytidine <=> dCMP. ATP + Deoxycytidine <=> ADP + dCMP (R01666, EC 2.7.1.74). Catalysed by deoxyadenosine/deoxycytidine kinase: SAA6159_00510.
* (R)-S-Lactoylglutathione <=> (R)-Lactate. (R)-S-Lactoylglutathione + H2O <=> Glutathione + (R)-Lactate (R01736, EC 3.1.2.6). Catalysed by hydroxyacylglutathione hydrolase: SAA6159_01480.
* O-Acetyl-L-homoserine <=> L-Homoserine. Acetyl-CoA + L-Homoserine <=> CoA + O-Acetyl-L-homoserine (R01776, EC 2.3.1.31). Catalysed by homoserine O-acetyltransferase/O-succinyltransferase: SAA6159_00012.
* O-Acetyl-L-homoserine <=> L-Homocysteine. O-Acetyl-L-homoserine + Thiosulfate + Thioredoxin + H+ <=> L-Homocysteine + Sulfite + Thioredoxin disulfide + Acetate (R02026). Catalysed by cystathionine gamma-synthase: SAA6159_00333.
* Imidazole-4-acetaldehyde <=> Imidazole-4-acetate. Imidazole-4-acetaldehyde + NAD+ + H2O <=> Imidazole-4-acetate + NADH + H+ (R04065, EC 1.2.1.3). Catalysed by aldehyde dehydrogenase (NAD+): SAA6159_00151, SAA6159_02036.
* D-Mannitol 1-phosphate <=> D-Fructose 6-phosphate. D-Mannitol 1-phosphate + NAD+ <=> D-Fructose 6-phosphate + NADH + H+ (R00758, EC 1.1.1.17). Catalysed by mannitol-1-phosphate 5-dehydrogenase: SAA6159_02068.
* Nicotinamide-beta-riboside <=> Nicotinamide. Nicotinamide-beta-riboside + Orthophosphate <=> Nicotinamide + alpha-D-Ribose 1-phosphate (R02294, EC 2.4.2.1). Catalysed by purine-nucleoside phosphorylase: deoD.
* Nicotinamide D-ribonucleotide <=> NAD+. ATP + Nicotinamide D-ribonucleotide <=> Diphosphate + NAD+ (R00137, EC 2.7.7.18). Catalysed by nicotinate-nucleotide adenylyltransferase: nadD.
* Deoxycytidine <=> Deoxyuridine. Deoxycytidine + H2O <=> Deoxyuridine + Ammonia (R02485, EC 3.5.4.5). Catalysed by cytidine deaminase: cdd.
* Deoxyuridine <=> dUMP. ATP + Deoxyuridine <=> ADP + dUMP (R02099, EC 2.7.1.21). Catalysed by thymidine kinase: SAA6159_02033.
* Deoxyuridine <=> Uracil. Deoxyuridine + Orthophosphate <=> Uracil + 2-Deoxy-D-ribose 1-phosphate (R02484, EC 2.4.2.2, 2.4.2.1). Catalysed by pyrimidine-nucleoside phosphorylase: SAA6159_02050; purine-nucleoside phosphorylase: deoD.
* (R)-S-Lactoylglutathione <=> Methylglyoxal. (R)-S-Lactoylglutathione <=> Glutathione + Methylglyoxal (R02530, EC 4.4.1.5). Catalysed by lactoylglutathione lyase: SAA6159_01438.
* Mannitol <=> D-Mannitol 1-phosphate. Protein N(pi)-phospho-L-histidine + Mannitol <=> Protein histidine + D-Mannitol 1-phosphate (R02704, EC 2.7.1.197). Catalysed by mannitol PTS system EIIA component: SAA6159_02067; mannitol PTS system EIICBA or EIICB component: SAA6159_02065.
* beta-D-Fructose 6-phosphate <=> alpha-D-Glucose 6-phosphate. alpha-D-Glucose 6-phosphate <=> beta-D-Fructose 6-phosphate (R02740, EC 5.3.1.9). Catalysed by glucose-6-phosphate isomerase: SAA6159_00821.
* 2-Deoxy-D-ribose 1-phosphate <=> 2-Deoxy-D-ribose 5-phosphate (R02749, EC 5.4.2.7). Catalysed by phosphopentomutase: deoB.
* 2-Deoxy-D-ribose 5-phosphate <=> D-Glyceraldehyde 3-phosphate. 2-Deoxy-D-ribose 5-phosphate <=> D-Glyceraldehyde 3-phosphate + Acetaldehyde (R01066, EC 4.1.2.4). Catalysed by deoxyribose-phosphate aldolase: deoC (SAA6159_00121), deoC (SAA6159_02051).
* 2-Deoxy-D-ribose 5-phosphate <=> Deoxyribose. 2-Deoxy-D-ribose 5-phosphate + ADP <=> Deoxyribose + ATP (R02750, EC 2.7.1.15). Catalysed by ribokinase: rbsK.
* 3-Oxoacyl-[acyl-carrier protein] <=> (3R)-3-Hydroxyacyl-[acyl-carrier protein]. (3R)-3-Hydroxyacyl-[acyl-carrier protein] + NADP+ <=> 3-Oxoacyl-[acyl-carrier protein] + NADPH + H+ (R02767, EC 1.1.1.100). Catalysed by 3-oxoacyl-[acyl-carrier protein] reductase: fabG, SAA6159_01135.
* (3R)-3-Hydroxyacyl-[acyl-carrier protein] <=> trans-2,3-Dehydroacyl-[acyl-carrier protein]. (3R)-3-Hydroxyacyl-[acyl-carrier protein] <=> trans-2,3-Dehydroacyl-[acyl-carrier protein] + H2O (R10208, EC 4.2.1.59). Catalysed by 3-hydroxyacyl-[acyl-carrier-protein] dehydratase: fabZ.
* UDP-N-acetylmuramoyl-L-alanine <=> UDP-N-acetylmuramoyl-L-alanyl-D-glutamate. ATP + UDP-N-acetylmuramoyl-L-alanine + D-Glutamate <=> ADP + Orthophosphate + UDP-N-acetylmuramoyl-L-alanyl-D-glutamate (R02783, EC 6.3.2.9). Catalysed by UDP-N-acetylmuramoylalanine--D-glutamate ligase: murD (SAA6159_01034).
* UDP-N-acetylmuramoyl-L-alanyl-D-glutamate <=> UDP-N-acetylmuramoyl-L-alanyl-gamma-D-glutamyl-L-lysine. ATP + UDP-N-acetylmuramoyl-L-alanyl-D-glutamate + L-Lysine <=> ADP + Orthophosphate + UDP-N-acetylmuramoyl-L-alanyl-gamma-D-glutamyl-L-lysine (R02786, EC 6.3.2.7). Catalysed by UDP-N-acetylmuramoyl-L-alanyl-D-glutamate-L-lysine ligase: SAA6159_00874.
* UDP-N-acetylmuramoyl-L-alanyl-gamma-D-glutamyl-L-lysine <=> UDPMurNAc(oyl-L-Ala-D-gamma-Glu-L-Lys-D-Ala-D-Ala). ATP + UDP-N-acetylmuramoyl-L-alanyl-gamma-D-glutamyl-L-lysine + D-Alanyl-D-alanine <=> ADP + Orthophosphate + UDPMurNAc(oyl-L-Ala-D-gamma-Glu-L-Lys-D-Ala-D-Ala) (R04573, EC 6.3.2.10). Catalysed by UDP-N-acetylmuramoyl-tripeptide--D-alanyl-D-alanine ligase: SAA6159_01996.
* UDPMurNAc(oyl-L-Ala-D-gamma-Glu-L-Lys-D-Ala-D-Ala) <=> MurAc(oyl-L-Ala-D-gamma-Glu-L-Lys-D-Ala-D-Ala)-diphospho-undecaprenol. UDPMurNAc(oyl-L-Ala-D-gamma-Glu-L-Lys-D-Ala-D-Ala) + di-trans,poly-cis-Undecaprenyl phosphate <=> UMP + MurAc(oyl-L-Ala-D-gamma-Glu-L-Lys-D-Ala-D-Ala)-diphospho-undecaprenol (R05629, EC 2.7.8.13). Catalysed by phospho-N-acetylmuramoyl-pentapeptide-transferase: mraY.
* MurAc(oyl-L-Ala-D-gamma-Glu-L-Lys-D-Ala-D-Ala)-diphospho-undecaprenol <=> Undecaprenyl-diphospho-N-acetylmuramoyl-(N-acetylglucosamine)-L-alanyl-gamma-D-glutamyl-L-lysyl-D-alanyl-D-alanine. MurAc(oyl-L-Ala-D-gamma-Glu-L-Lys-D-Ala-D-Ala)-diphospho-undecaprenol + UDP-N-acetyl-alpha-D-glucosamine <=> Undecaprenyl-diphospho-N-acetylmuramoyl-(N-acetylglucosamine)-L-alanyl-gamma-D-glutamyl-L-lysyl-D-alanyl-D-alanine + UDP (R05662, EC 2.4.1.227). Catalysed by UDP-N-acetylglucosamine--N-acetylmuramyl-(pentapeptide) pyrophosphoryl-undecaprenol N-acetylglucosamine transferase: SAA6159_01285.
* Undecaprenyl-diphospho-N-acetylmuramoyl-(N-acetylglucosamine)-L-alanyl-gamma-D-glutamyl-L-lysyl-D-alanyl-D-alanine <=> Undecaprenyl-diphospho-N-acetylmuramoyl-(N-acetylglucosamine)-L-alanyl-D-isoglutaminyl-L-lysyl-D-alanyl-D-alanine. ATP + Undecaprenyl-diphospho-N-acetylmuramoyl-(N-acetylglucosamine)-L-alanyl-gamma-D-glutamyl-L-lysyl-D-alanyl-D-alanine + Ammonia <=> ADP + Orthophosphate + Undecaprenyl-diphospho-N-acetylmuramoyl-(N-acetylglucosamine)-L-alanyl-D-isoglutaminyl-L-lysyl-D-alanyl-D-alanine (R05030, EC 6.3.5.13). Catalysed by lipid II isoglutaminyl synthase (glutamine-hydrolysing): SAA6159_01822; lipid II isoglutaminyl synthase (glutamine-hydrolysing): murT (SAA6159_01823).
* Undecaprenyl-diphospho-N-acetylmuramoyl-(N-acetylglucosamine)-L-alanyl-D-isoglutaminyl-L-lysyl-D-alanyl-D-alanine <=> Undecaprenyl-diphospho-N-acetylmuramoyl-(N-acetylglucosamine)-L-alanyl-D-isoglutaminyl-L-lysyl-(glycyl)-D-alanyl-D-alanine. Glycyl-tRNA(Gly) + Undecaprenyl-diphospho-N-acetylmuramoyl-(N-acetylglucosamine)-L-alanyl-D-isoglutaminyl-L-lysyl-D-alanyl-D-alanine <=> tRNA(Gly) + Undecaprenyl-diphospho-N-acetylmuramoyl-(N-acetylglucosamine)-L-alanyl-D-isoglutaminyl-L-lysyl-(glycyl)-D-alanyl-D-alanine (R08776, EC 2.3.2.16). Catalysed by peptidoglycan pentaglycine glycine transferase (the first glycine): femX (SAA6159_02168).
* Undecaprenyl-diphospho-N-acetylmuramoyl-(N-acetylglucosamine)-L-alanyl-D-isoglutaminyl-L-lysyl-(glycyl)-D-alanyl-D-alanine <=> Undecaprenyl-diphospho-N-acetylmuramoyl-(N-acetylglucosamine)-L-alanyl-D-isoglutaminyl-L-lysyl-(glycyl)3-D-alanyl-D-alanine. 2 Glycyl-tRNA(Gly) + Undecaprenyl-diphospho-N-acetylmuramoyl-(N-acetylglucosamine)-L-alanyl-D-isoglutaminyl-L-lysyl-(glycyl)-D-alanyl-D-alanine <=> 2 tRNA(Gly) + Undecaprenyl-diphospho-N-acetylmuramoyl-(N-acetylglucosamine)-L-alanyl-D-isoglutaminyl-L-lysyl-(glycyl)3-D-alanyl-D-alanine (R08777, EC 2.3.2.17). Catalysed by peptidoglycan pentaglycine glycine transferase (the second and third glycine): femA (SAA6159_01241).
* Undecaprenyl-diphospho-N-acetylmuramoyl-(N-acetylglucosamine)-L-alanyl-D-isoglutaminyl-L-lysyl-(glycyl)3-D-alanyl-D-alanine <=> Undecaprenyl-diphospho-N-acetylmuramoyl-(N-acetylglucosamine)-L-alanyl-D-isoglutaminyl-L-lysyl-(glycyl)5-D-alanyl-D-alanine. 2 Glycyl-tRNA(Gly) + Undecaprenyl-diphospho-N-acetylmuramoyl-(N-acetylglucosamine)-L-alanyl-D-isoglutaminyl-L-lysyl-(glycyl)3-D-alanyl-D-alanine <=> 2 tRNA(Gly) + Undecaprenyl-diphospho-N-acetylmuramoyl-(N-acetylglucosamine)-L-alanyl-D-isoglutaminyl-L-lysyl-(glycyl)5-D-alanyl-D-alanine (R08778, EC 2.3.2.18). Catalysed by peptidoglycan pentaglycine glycine transferase (the fourth and fifth glycine): femB (SAA6159_01242).
* XTP <=> Xanthosine 5'-phosphate. XTP + H2O <=> Xanthosine 5'-phosphate + Diphosphate (R02720, EC 3.6.1.66). Catalysed by XTP/dITP diphosphohydrolase: SAA6159_01005.
* Pantetheine <=> Pantetheine 4'-phosphate. ATP + Pantetheine <=> ADP + Pantetheine 4'-phosphate (R02971, EC 2.7.1.33). Catalysed by type II pantothenate kinase: coaW.
* 3-Mercaptolactate <=> Mercaptopyruvate. 3-Mercaptolactate + NAD+ <=> Mercaptopyruvate + NADH + H+ (R03104, EC 1.1.1.27). Catalysed by L-lactate dehydrogenase: SAA6159_00218, SAA6159_02498.
* UDP-N-acetylmuramoyl-L-alanine <=> UDP-N-acetylmuramate. ATP + UDP-N-acetylmuramate + L-Alanine <=> ADP + Orthophosphate + UDP-N-acetylmuramoyl-L-alanine (R03193, EC 6.3.2.8). Catalysed by UDP-N-acetylmuramate--alanine ligase: murC (SAA6159_01663).
* O-Acetyl-L-homoserine <=> L-Cystathionine. O-Acetyl-L-homoserine + L-Cysteine <=> L-Cystathionine + Acetate (R03217, EC 2.5.1.48). Catalysed by cystathionine gamma-synthase: SAA6159_00333.
* 4-Trimethylammoniobutanal <=> 4-Trimethylammoniobutanoate. 4-Trimethylammoniobutanal + NAD+ + H2O <=> 4-Trimethylammoniobutanoate + NADH + H+ (R03283, EC 1.2.1.3). Catalysed by aldehyde dehydrogenase (NAD+): SAA6159_00151, SAA6159_02036.
* 2',3'-Cyclic AMP <=> 3'-AMP. 2',3'-Cyclic AMP + H2O <=> 3'-AMP (R03537, EC 3.1.4.16). Catalysed by 2',3'-cyclic-nucleotide 2'-phosphodiesterase / 3'-nucleotidase: SAA6159_00128; 2',3'-cyclic-nucleotide 2'-phosphodiesterase: SAA6159_01143.
* 3'-AMP <=> Adenosine. 3'-AMP + H2O <=> Adenosine + Orthophosphate (R01562, EC 3.1.3.6). Catalysed by 2',3'-cyclic-nucleotide 2'-phosphodiesterase / 3'-nucleotidase: SAA6159_00128.
* 2',3'-Cyclic UMP <=> 3'-UMP. 2',3'-Cyclic UMP + H2O <=> 3'-UMP (R03538, EC 3.1.4.16). Catalysed by 2',3'-cyclic-nucleotide 2'-phosphodiesterase / 3'-nucleotidase: SAA6159_00128; 2',3'-cyclic-nucleotide 2'-phosphodiesterase: SAA6159_01143.
* 3'-UMP <=> Uridine. 3'-UMP + H2O <=> Uridine + Orthophosphate (R01877, EC 3.1.3.6). Catalysed by 2',3'-cyclic-nucleotide 2'-phosphodiesterase / 3'-nucleotidase: SAA6159_00128.
* Carbamate <=> Carbamoyl phosphate. ATP + Carbamate <=> ADP + Carbamoyl phosphate (R01395, EC 2.7.2.2, 6.3.5.5). Catalysed by carbamate kinase: arcC; carbamoyl-phosphate synthase large subunit: carB; carbamoyl-phosphate synthase small subunit: SAA6159_01055.
* L-Selenocysteine <=> L-Alanine + Hydrogen selenide. L-Selenocysteine + Reduced acceptor <=> Hydrogen selenide + L-Alanine + Acceptor (R03599, EC 4.4.1.16). Catalysed by cysteine desulfurase / selenocysteine lyase: SAA6159_00775.
* Glutaminyl-tRNA <=> L-Glutamyl-tRNA(Gln). Glutaminyl-tRNA + L-Glutamate + Orthophosphate + ADP <=> L-Glutamyl-tRNA(Gln) + L-Glutamine + ATP + H2O (R03905, EC 6.3.5.7). Catalysed by aspartyl-tRNA(Asn)/glutamyl-tRNA(Gln) amidotransferase subunit A: gatA (SAA6159_01831); aspartyl-tRNA(Asn)/glutamyl-tRNA(Gln) amidotransferase subunit B: gatB (SAA6159_01830); aspartyl-tRNA(Asn)/glutamyl-tRNA(Gln) amidotransferase subunit C: gatC (SAA6159_01832).
* L-Glutamyl-tRNA(Gln) <=> L-Glutamate. ATP + L-Glutamate + tRNA(Gln) <=> AMP + Diphosphate + L-Glutamyl-tRNA(Gln) (R03651, EC 6.1.1.24). Catalysed by nondiscriminating glutamyl-tRNA synthetase: gltX.
* 2',3'-Cyclic CMP <=> 3'-CMP. 2',3'-Cyclic CMP + H2O <=> 3'-CMP (R03929, EC 3.1.4.16). Catalysed by 2',3'-cyclic-nucleotide 2'-phosphodiesterase / 3'-nucleotidase: SAA6159_00128; 2',3'-cyclic-nucleotide 2'-phosphodiesterase: SAA6159_01143.
* 3'-CMP <=> Cytidine. 3'-CMP + H2O <=> Cytidine + Orthophosphate (R02370, EC 3.1.3.6). Catalysed by 2',3'-cyclic-nucleotide 2'-phosphodiesterase / 3'-nucleotidase: SAA6159_00128.
* 5-Hydroxyindoleacetaldehyde <=> 5-Hydroxyindoleacetate. 5-Hydroxyindoleacetaldehyde + NAD+ + H2O <=> 5-Hydroxyindoleacetate + H+ + NADH (R04903, EC 1.2.1.3). Catalysed by aldehyde dehydrogenase (NAD+): SAA6159_00151, SAA6159_02036.
* L-Selenocysteine <=> L-Selenocystathionine. O-Phosphorylhomoserine + L-Selenocysteine <=> L-Selenocystathionine + Orthophosphate (R04944, EC 2.5.1.48). Catalysed by cystathionine gamma-synthase: SAA6159_00333.
* L-Selenocystathionine <=> Selenohomocysteine. L-Selenocystathionine + H2O <=> Selenohomocysteine + Ammonia + Pyruvate (R04941, EC 4.4.1.13). Catalysed by cysteine-S-conjugate beta-lyase: SAA6159_00332.
* Selenohomocysteine <=> L-Selenomethionine. Selenohomocysteine + 5-Methyltetrahydropteroyltri-L-glutamate <=> L-Selenomethionine + Tetrahydropteroyltri-L-glutamate (R09365, EC 2.1.1.13, 2.1.1.14). Catalysed by 5-methyltetrahydropteroyltriglutamate--homocysteine methyltransferase: metE; methionine synthase / methylenetetrahydrofolate reductase (NADH): SAA6159_00331.
* L-Selenomethionine <=> Selenomethionyl-tRNA(Met). ATP + L-Selenomethionine + tRNA(Met) <=> AMP + Diphosphate + Selenomethionyl-tRNA(Met) (R04773, EC 6.1.1.10). Catalysed by methionyl-tRNA synthetase: metG (SAA6159_00441).
* L-Selenocysteine <=> L-Selenocystathionine. O-Succinyl-L-homoserine + L-Selenocysteine <=> L-Selenocystathionine + Succinate (R04946, EC 2.5.1.48). Catalysed by cystathionine gamma-synthase: SAA6159_00333.
* 2',3'-Cyclic GMP <=> Guanosine 3'-phosphate. 2',3'-Cyclic GMP + H2O <=> Guanosine 3'-phosphate (R05135, EC 3.1.4.16). Catalysed by 2',3'-cyclic-nucleotide 2'-phosphodiesterase / 3'-nucleotidase: SAA6159_00128; 2',3'-cyclic-nucleotide 2'-phosphodiesterase: SAA6159_01143.
* Guanosine 3'-phosphate <=> Guanosine. Guanosine 3'-phosphate + H2O <=> Guanosine + Orthophosphate (R02148, EC 3.1.3.6). Catalysed by 2',3'-cyclic-nucleotide 2'-phosphodiesterase / 3'-nucleotidase: SAA6159_00128.
* trans-3-Chloroacrylic acid <=> trans-3-Chloroallyl aldehyde. trans-3-Chloroallyl aldehyde + H2O <=> trans-3-Chloroacrylic acid + 2 H+ (R05237, EC 1.2.1.3). Catalysed by aldehyde dehydrogenase (NAD+): SAA6159_00151, SAA6159_02036.
* trans-3-Chloroallyl aldehyde <=> trans-3-Chloro-2-propene-1-ol. trans-3-Chloro-2-propene-1-ol + NAD+ <=> trans-3-Chloroallyl aldehyde + NADH + H+ (R05233, EC 1.1.1.1). Catalysed by acetaldehyde dehydrogenase / alcohol dehydrogenase: adhE; alcohol dehydrogenase, propanol-preferring: adhP.
* cis-3-Chloroacrylic acid <=> cis-3-Chloroallyl aldehyde. cis-3-Chloroallyl aldehyde + H2O <=> cis-3-Chloroacrylic acid + 2 H+ (R05238, EC 1.2.1.3). Catalysed by aldehyde dehydrogenase (NAD+): SAA6159_00151, SAA6159_02036.
* cis-3-Chloroallyl aldehyde <=> cis-3-Chloro-2-propene-1-ol. cis-3-Chloro-2-propene-1-ol + NAD+ <=> cis-3-Chloroallyl aldehyde + NADH + H+ (R05234, EC 1.1.1.1). Catalysed by acetaldehyde dehydrogenase / alcohol dehydrogenase: adhE; alcohol dehydrogenase, propanol-preferring: adhP.
* Chloroacetic acid <=> Chloroacetaldehyde. Chloroacetaldehyde + NAD+ + H2O <=> Chloroacetic acid + NADH + H+ (R05286, EC 1.2.1.3). Catalysed by aldehyde dehydrogenase (NAD+): SAA6159_00151, SAA6159_02036.
* 4-Chlorocatechol <=> 5-Chloro-2-hydroxymuconic semialdehyde. 4-Chlorocatechol + Oxygen <=> 5-Chloro-2-hydroxymuconic semialdehyde (R05406, EC 1.13.11.2). Catalysed by catechol 2,3-dioxygenase: SAA6159_01045, SAA6159_02418.
* L-Allothreonine <=> Glycine. L-Allothreonine <=> Glycine + Acetaldehyde (R06171, EC 4.1.2.48). Catalysed by threonine aldolase: SAA6159_01183.
* (R)-Lipoate <=> Lipoyl-AMP. ATP + (R)-Lipoate <=> Diphosphate + Lipoyl-AMP (R07770, EC 6.3.1.20). Catalysed by lipoate---protein ligase: SAA6159_00303, SAA6159_00883.
* (S)-2-Aminobutanoate <=> 2-Oxobutanoate. (S)-2-Aminobutanoate + 2-Oxoglutarate <=> 2-Oxobutanoate + L-Glutamate (R10991, EC 2.6.1.42). Catalysed by branched-chain amino acid aminotransferase: SAA6159_00508.
* (R)-Lipoate <=> Enzyme N6-(lipoyl)lysine. ATP + (R)-Lipoate + [Lipoyl-carrier protein]-L-lysine <=> Protein N6-(lipoyl)lysine + AMP + Diphosphate (R11143, EC 6.3.1.20). Catalysed by lipoate---protein ligase: SAA6159_00303, SAA6159_00883.
* Acyl-[acyl-carrier protein] <=> Acyl phosphate. Acyl-[acyl-carrier protein] + Orthophosphate <=> Acyl phosphate + Acyl-carrier protein (R12240, EC 2.3.1.274). Catalysed by phosphate acyltransferase: plsX (SAA6159_01082).
* (R)-Lipoate <=> Lipoylprotein. ATP + (R)-Lipoate + Glycine cleavage system H <=> Lipoylprotein + AMP + Diphosphate (R12433, EC 6.3.1.20). Catalysed by lipoate---protein ligase: SAA6159_00303, SAA6159_00883.
* Dihydrolipoate <=> Dihydrolipoyl-AMP. ATP + Dihydrolipoate <=> Dihydrolipoyl-AMP + Diphosphate (R12434). Catalysed by lipoate---protein ligase: SAA6159_00303, SAA6159_00883.
* Acyl-[acyl-carrier protein] + Malonyl-[acyl-carrier protein] <=> 3-Oxoacyl-[acyl-carrier protein] + CO2 + Acyl-carrier protein (R02768, EC 2.3.1.179). Catalysed by 3-oxoacyl-[acyl-carrier-protein] synthase II: fabF.

Other genes on the map
* atpB (SAA6159_02023): F0F1 ATP synthase subunit A [K02108]
* SAA6159_02021: F0F1 ATP synthase subunit B [K02109]
* atpE (SAA6159_02022): F0F1 ATP synthase subunit C [K02110]
* atpA (SAA6159_02019): F0F1 ATP synthase subunit alpha [K02111; EC 7.1.2.2, 7.2.2.1]
* atpD (SAA6159_02017): F0F1 ATP synthase subunit beta [K02112; EC 7.1.2.2, 7.2.2.1]
* SAA6159_02020: F0F1 ATP synthase subunit delta [K02113]
* SAA6159_02016: F0F1 ATP synthase subunit epsilon [K02114]
* atpG (SAA6159_02018): ATP synthase F1 subunit gamma [K02115]
* mecA (SAA6159_00031): PBP2a family beta-lactam-resistant peptidoglycan transpeptidase MecA [K02545; EC 3.4.16.4]
* nagB (SAA6159_00523): glucosamine-6-phosphate deaminase [K02564; EC 3.5.99.6]
* SAA6159_00797: NAD(P)/FAD-dependent oxidoreductase [K03885; EC 1.6.5.9]
* SAA6159_00800: NAD(P)/FAD-dependent oxidoreductase [K03885; EC 1.6.5.9]
* sgtB (SAA6159_01805): monofunctional peptidoglycan glycosyltransferase SgtB [K04478; EC 2.4.99.28]
* SAA6159_01315: penicillin-binding protein [K05366; EC 2.4.99.28, 3.4.16.4]
* pbp4 (SAA6159_00597): penicillin-binding protein PBP4 [K07258; EC 3.4.16.4]
* SAA6159_02456: aminotransferase class I/II-fold pyridoxal phosphate-dependent enzyme [K08969; EC 2.6.1.117]
* SAA6159_01653: penicillin-binding protein [K12551; EC 2.4.99.28]
* SAA6159_01032: penicillin-binding protein [K12552; EC 3.4.-.-]
* SAA6159_01487: penicillin-binding protein 2 [K12553; EC 3.4.-.-]
* SAA6159_00662: DoxX family protein [K16937; EC 1.8.5.2]

This pathway is Metabolic pathways - Staphylococcus aureus subsp. aureus JKD6159 (CA-MRSA).
KEGG pathway suj01100

Modules complete in this genome
* Valine/isoleucine biosynthesis, pyruvate => valine / 2-oxobutanoate => isoleucine (M00019)
* Cysteine biosynthesis, serine => cysteine (M00021)
* Shikimate pathway, phosphoenolpyruvate + erythrose-4P => chorismate (M00022)
* Riboflavin biosynthesis, plants and bacteria, GTP => riboflavin/FMN/FAD (M00125)
* Tetrahydrofolate biosynthesis, GTP => THF (M00126)
* C10-C20 isoprenoid biosynthesis, bacteria (M00364)
* De novo purine biosynthesis, PRPP + glutamine => IMP (M00048)
* Adenine ribonucleotide biosynthesis, IMP => ADP,ATP (M00049)
* Guanine ribonucleotide biosynthesis, IMP => GDP,GTP (M00050)
* Pyrimidine ribonucleotide biosynthesis, UMP => UDP/UTP,CDP/CTP (M00052)
* Deoxyribonucleotide biosynthesis, ADP/GDP/CDP/UDP => dATP/dGTP/dCTP/dUTP (M00053)
* beta-Oxidation, acyl-CoA synthesis (M00086)
* C1-unit interconversion, prokaryotes (M00140)
* Formaldehyde assimilation, ribulose monophosphate pathway (M00345)
* Histidine degradation, histidine => N-formiminoglutamate => glutamate (M00045)
* Citrate cycle, first carbon oxidation, oxaloacetate => 2-oxoglutarate (M00010)
* Citrate cycle, second carbon oxidation, 2-oxoglutarate => oxaloacetate (M00011)
* Glycolysis, core module involving three-carbon compounds (M00002)
* Gluconeogenesis, oxaloacetate => fructose-6P (M00003)
* Pentose phosphate pathway (Pentose phosphate cycle) (M00004)
* PRPP biosynthesis, ribose-5P => PRPP (M00005)
* Pentose phosphate pathway, oxidative phase, glucose-6P => ribulose-5P (M00006)
* Glycolysis (Embden-Meyerhof pathway), glucose => pyruvate (M00001)
* Menaquinone biosynthesis, chorismate (+ polyprenyl-PP) => menaquinol (M00116)
* Pantothenate biosynthesis, valine/L-aspartate => pantothenate (M00119)
* Pentose phosphate pathway, non-oxidative phase, fructose-6P => ribose-5P (M00007)
* Citrate cycle (TCA cycle, Krebs cycle) (M00009)
* Methionine biosynthesis, aspartate => homoserine => methionine (M00017)
* Threonine biosynthesis, aspartate => homoserine => threonine (M00018)
* Coenzyme A biosynthesis, pantothenate => CoA (M00120)
* Biotin biosynthesis, pimeloyl-ACP/CoA => biotin (M00123)
* UDP-Glc biosynthesis, Glc => UDP-Glc (M00549)
* Betaine biosynthesis, choline => betaine (M00555)
* Glycine cleavage system (M00621)
* Cytochrome aa3-600 menaquinol oxidase (M00416)
* Isoleucine biosynthesis, threonine => 2-oxobutanoate => isoleucine (M00570)
* F-type ATPase, prokaryotes and chloroplasts (M00157)
* Biotin biosynthesis, BioW pathway, pimelate => pimeloyl-CoA => biotin (M00577)
* Phosphate acetyltransferase-acetate kinase pathway, acetyl-CoA => acetate (M00579)
* Pentose phosphate pathway, archaea, fructose-6P => ribose-5P (M00580)
* Leucine biosynthesis, 2-oxoisovalerate => 2-oxoisocaproate (M00432)
* Fatty acid biosynthesis, initiation (M00082)
* Fatty acid biosynthesis, elongation (M00083)
* Pyruvate oxidation, pyruvate => acetyl-CoA (M00307)
* Arginine biosynthesis, ornithine => arginine (M00844)
* Staphyloferrin B biosynthesis, L-serine => staphyloferrin B (M00875)
* Staphyloferrin A biosynthesis, L-ornithine => staphyloferrin A (M00876)
* Lipoic acid biosynthesis, animals and bacteria, octanoyl-ACP => dihydrolipoyl-H => dihydrolipoyl-E2 (M00883)
* Molybdenum cofactor biosynthesis, GTP => molybdenum cofactor (M00880)
* UDP-L-FucNAc biosynthesis, UDP-GlcNAc => UDP-L-FucNAc (M00923)
* Staphylopine biosynthesis, L-histidine => staphylopine (M00949)
* Proline degradation, proline => glutamate (M00970)
* Proline metabolism (M00972)
* Heme biosynthesis, bacteria, glutamyl-tRNA => coproporphyrin III => heme (M00926)
* UDP-GlcNAc biosynthesis, prokaryotes, Fru-6P => UDP-GlcNAc (M00909)
* Pyridoxal phosphate biosynthesis, R5P + glyceraldehyde-3P + glutamine => pyridoxal-P (M00916)
* Thiamine salvage pathway, HMP/HET => TMP (M00899)
* UDP-MurNAc biosynthesis, Fru-6P => UDP-MurNAc (M00995)
* PreQ1 biosynthesis, GTP => 7-Aminomethyl-7-deazaguanine (M00988)
* UDP-ManNAcA biosynthesis, UDP-GlcNAc => UDP-ManNAcA (M01014)
* Staphyloxanthin biosynthesis, bacteria, farnesyl-PP => staphyloxanthin (M01038)

Related pathways
* Glycolysis / Gluconeogenesis; Citrate cycle (TCA cycle); Pentose phosphate pathway; Pentose and glucuronate interconversions; Fructose and mannose metabolism; Galactose metabolism; Ascorbate and aldarate metabolism; Fatty acid biosynthesis; Fatty acid degradation; Ubiquinone and other terpenoid-quinone biosynthesis; Oxidative phosphorylation; Arginine biosynthesis; Purine metabolism; Pyrimidine metabolism; Alanine, aspartate and glutamate metabolism; Glycine, serine and threonine metabolism; Monobactam biosynthesis; Cysteine and methionine metabolism; Valine, leucine and isoleucine degradation; Valine, leucine and isoleucine biosynthesis; Lysine biosynthesis; Lysine degradation; Arginine and proline metabolism; Histidine metabolism; Tyrosine metabolism; Phenylalanine metabolism; Benzoate degradation; Tryptophan metabolism; Phenylalanine, tyrosine and tryptophan biosynthesis; Novobiocin biosynthesis; beta-Alanine metabolism; Taurine and hypotaurine metabolism; Selenocompound metabolism; Cyanoamino acid metabolism; D-Amino acid metabolism; Glutathione metabolism; Starch and sucrose metabolism; Amino sugar and nucleotide sugar metabolism; Streptomycin biosynthesis; O-Antigen nucleotide sugar biosynthesis; O-Antigen repeat unit biosynthesis; Exopolysaccharide biosynthesis; Peptidoglycan biosynthesis; Teichoic acid biosynthesis; Glycerolipid metabolism; Inositol phosphate metabolism; Glycerophospholipid metabolism; alpha-Linolenic acid metabolism; Pyruvate metabolism; Xylene degradation; Chloroalkane and chloroalkene degradation; Naphthalene degradation; Glyoxylate and dicarboxylate metabolism; Propanoate metabolism; Styrene degradation; Butanoate metabolism; C5-Branched dibasic acid metabolism; One carbon pool by folate; Methane metabolism; Thiamine metabolism; Riboflavin metabolism; Vitamin B6 metabolism; Nicotinate and nicotinamide metabolism; Pantothenate and CoA biosynthesis; Biotin metabolism; Lipoic acid metabolism; Folate biosynthesis; Porphyrin metabolism; Terpenoid backbone biosynthesis; Carotenoid biosynthesis; Pinene, camphor and geraniol degradation; Nitrogen metabolism; Sulfur metabolism; Biosynthesis of various other secondary metabolites; Biosynthesis of various antibiotics; Biosynthesis of various plant secondary metabolites
